Glycolysis in an organism or community that the file does not name
Subsystem of flattened_model_test (manuelgloeckler/ncmw), a genome-scale metabolic model of an organism or community that the file does not name. It holds 38 reactions and 50 genes.

1. phosphoglycerate mutase, EC 5.4.2.1
   D-Glycerate 2-phosphate_C3H7O7P ⇌ 3-Phospho-D-glycerate_C3H7O7P  (cytosol)
   Genes: FAEPRAA2165_00148 [iFap484_fbc2__G_FAEPRAA2165_00148] and FAEPRAA2165_00304 [iFap484_fbc2__G_FAEPRAA2165_00304] and FAEPRAA2165_00969 [iFap484_fbc2__G_FAEPRAA2165_00969]

2. phosphoglycerate kinase, EC 2.7.2.3
   ATP_C10H16N5O13P3 + 3-Phospho-D-glycerate_C3H7O7P ⇌ ADP_C10H15N5O10P2 + 3-Phospho-D-glyceroyl phosphate_C3H8O10P2  (cytosol)
   Genes: FAEPRAA2165_00971 [iFap484_fbc2__G_FAEPRAA2165_00971]

3. glyceraldehyde-3-phosphate dehydrogenase, EC 1.2.1.12
   Phosphate_H3O4P + Glyceraldehyde 3-phosphate_C3H7O6P + NAD+_C21H27N7O14P2 ⇌ H+ + 3-Phospho-D-glyceroyl phosphate_C3H8O10P2 + NADH_C21H29N7O14P2  (cytosol)
   Genes: FAEPRAA2165_00996 [iFap484_fbc2__G_FAEPRAA2165_00996]

4. phosphofructokinase, EC 2.7.1.11
   ATP_C10H16N5O13P3 + D-Fructose 6-phosphate_C6H13O9P ⇌ ADP_C10H15N5O10P2 + H+ + D-Fructose 1,6-bisphosphate_C6H14O12P2  (cytosol)
   Genes: FAEPRAA2165_02475 [iFap484_fbc2__G_FAEPRAA2165_02475] and FAEPRAA2165_02477 [iFap484_fbc2__G_FAEPRAA2165_02477] and FAEPRAA2165_03485 [iFap484_fbc2__G_FAEPRAA2165_03485]

5. fructose-bisphosphatase, EC 3.1.3.11
   H2O_H2O + D-Fructose 1,6-bisphosphate_C6H14O12P2 → Phosphate_H3O4P + D-Fructose 6-phosphate_C6H13O9P  (cytosol)
   Genes: FAEPRAA2165_03440 [iFap484_fbc2__G_FAEPRAA2165_03440]

6. glucose-6-phosphate isomerase, EC 5.3.1.9
   D-Glucose 6-phosphate_C6H13O9P ⇌ D-Fructose 6-phosphate_C6H13O9P  (cytosol)
   Genes: FAEPRAA2165_01712 [iFap484_fbc2__G_FAEPRAA2165_01712]

7. glycogen phosphorylase, EC 2.4.1.1
   Phosphate_H3O4P + glycogen_C6H10O5 → D-Glucose 1-phosphate_C6H13O9P  (cytosol)
   Genes: FAEPRAA2165_01408 [iFap484_fbc2__G_FAEPRAA2165_01408] and FAEPRAA2165_03203 [iFap484_fbc2__G_FAEPRAA2165_03203] Closed in the default model.

8. phosphoglucomutase, EC 5.4.2.2
   D-Glucose 1-phosphate_C6H13O9P ⇌ D-Glucose 6-phosphate_C6H13O9P  (cytosol)
   Genes: FAEPRAA2165_01951 [iFap484_fbc2__G_FAEPRAA2165_01951]

9. glucose-1-phosphate adenylyltransferase, EC 2.7.7.27
   ATP_C10H16N5O13P3 + H+ + D-Glucose 1-phosphate_C6H13O9P → ADPglucose_C16H23N5O15P2 + Diphosphate_H4O7P2  (cytosol)
   Genes: FAEPRAA2165_00717 [iFap484_fbc2__G_FAEPRAA2165_00717] and FAEPRAA2165_00718 [iFap484_fbc2__G_FAEPRAA2165_00718]

10. glycogen synthase (ADPGlc), EC 2.4.1.21
   ADPglucose_C16H23N5O15P2 → ADP_C10H15N5O10P2 + H+ + glycogen_C6H10O5  (cytosol)
   Genes: FAEPRAA2165_00716 [iFap484_fbc2__G_FAEPRAA2165_00716] Closed in the default model.

11. 1,4-alpha-glucan branching enzyme (glycogen to  bglycogen), EC 2.4.1.18
   glycogen_C6H10O5 → branching glycogen_C6H10O5  (cytosol)
   Genes: FAEPRAA2165_00719 [iFap484_fbc2__G_FAEPRAA2165_00719] and FAEPRAA2165_01813 [iFap484_fbc2__G_FAEPRAA2165_01813] Closed in the default model.

12. glycogen phosphorylase, EC 2.4.1.1
   Phosphate_H3O4P + branching glycogen_C6H10O5 → D-Glucose 1-phosphate_C6H13O9P  (cytosol)
   Genes: FAEPRAA2165_01408 [iFap484_fbc2__G_FAEPRAA2165_01408] and FAEPRAA2165_03203 [iFap484_fbc2__G_FAEPRAA2165_03203] Closed in the default model.

13. pyruvate kinase, EC 2.7.1.40
   ADP_C10H15N5O10P2 + H+ + Phosphoenolpyruvate_C3H5O6P → ATP_C10H16N5O13P3 + Pyruvate_C3H4O3  (cytosol)
   Genes: FAEPRAA2165_00967 [iFap484_fbc2__G_FAEPRAA2165_00967]

14. hexokinase (D-glucose:ATP), EC 2.7.1.2
   ATP_C10H16N5O13P3 + D-Glucose_C6H12O6 → ADP_C10H15N5O10P2 + H+ + D-Glucose 6-phosphate_C6H13O9P  (cytosol)
   Genes: FAEPRAA2165_02443 [iFap484_fbc2__G_FAEPRAA2165_02443] and FAEPRAA2165_02587 [iFap484_fbc2__G_FAEPRAA2165_02587]

15. fructose-bisphosphate aldolase, EC 4.1.2.13
   D-Fructose 1,6-bisphosphate_C6H14O12P2 ⇌ Dihydroxyacetone phosphate_C3H7O6P + Glyceraldehyde 3-phosphate_C3H7O6P  (cytosol)
   Genes: FAEPRAA2165_03016 [iFap484_fbc2__G_FAEPRAA2165_03016]

16. triose-phosphate isomerase, EC 5.3.1.1
   Dihydroxyacetone phosphate_C3H7O6P ⇌ Glyceraldehyde 3-phosphate_C3H7O6P  (cytosol)
   Genes: FAEPRAA2165_00970 [iFap484_fbc2__G_FAEPRAA2165_00970]

17. enolase, EC 4.2.1.11
   D-Glycerate 2-phosphate_C3H7O7P ⇌ H2O_H2O + Phosphoenolpyruvate_C3H5O6P  (cytosol)
   Genes: FAEPRAA2165_01075 [iFap484_fbc2__G_FAEPRAA2165_01075]

18. Arbutin 6-phosphate glucohydrolase, EC 3.2.1.86
   H2O_H2O + Arbutin 6-phosphate_C12H17O10P → D-Glucose 6-phosphate_C6H13O9P + Hydroquinone_C6H6O2  (cytosol)
   Genes: FAEPRAA2165_00425 [iFap484_fbc2__G_FAEPRAA2165_00425] and FAEPRAA2165_01165 [iFap484_fbc2__G_FAEPRAA2165_01165]

19. flavodoxin reductase (NADPH)
   H+ + NADP+_C21H28N7O17P3 + 2 Reduced ferredoxin_X ⇌ NADPH_C21H30N7O17P3 + 2 Oxidized ferredoxin_X  (cytosol)
   Genes: FAEPRAA2165_00731 [iFap484_fbc2__G_FAEPRAA2165_00731]

20. fructose-bisphosphate aldolase, EC 4.1.2.13
   D-Fructose 1,6-bisphosphate_C6H14O12P2 ⇌ Dihydroxyacetone phosphate_C3H7O6P + Glyceraldehyde 3-phosphate_C3H7O6P  (cytosol)
   Genes: BIFADO_00232 [iBif452_fbc2__G_BIFADO_00232]

21. triose-phosphate isomerase, EC 5.3.1.1
   Dihydroxyacetone phosphate_C3H7O6P ⇌ Glyceraldehyde 3-phosphate_C3H7O6P  (cytosol)
   Genes: BIFADO_01150 [iBif452_fbc2__G_BIFADO_01150]

22. glyceraldehyde-3-phosphate dehydrogenase, EC 1.2.1.12
   Phosphate_H3O4P + Glyceraldehyde 3-phosphate_C3H7O6P + NAD+_C21H27N7O14P2 ⇌ H+ + 3-Phospho-D-glyceroyl phosphate_C3H8O10P2 + NADH_C21H29N7O14P2  (cytosol)
   Genes: BIFADO_02178 [iBif452_fbc2__G_BIFADO_02178]

23. alcohol dehydrogenase (ethanol), EC 1.1.1.1
   Ethanol_C2H6O + NAD+_C21H27N7O14P2 ⇌ H+ + NADH_C21H29N7O14P2 + Acetaldehyde_C2H4O  (cytosol)
   Genes: BIFADO_00569 [iBif452_fbc2__G_BIFADO_00569]

24. phosphoglycerate kinase, EC 2.7.2.3
   ATP_C10H16N5O13P3 + 3-Phospho-D-glycerate_C3H7O7P ⇌ ADP_C10H15N5O10P2 + 3-Phospho-D-glyceroyl phosphate_C3H8O10P2  (cytosol)
   Genes: BIFADO_01149 [iBif452_fbc2__G_BIFADO_01149]

25. pyruvate kinase, EC 2.7.1.40
   ADP_C10H15N5O10P2 + H+ + Phosphoenolpyruvate_C3H5O6P → ATP_C10H16N5O13P3 + Pyruvate_C3H4O3  (cytosol)
   Genes: BIFADO_01342 [iBif452_fbc2__G_BIFADO_01342]

26. polyphosphate glucokinase, EC 2.7.1.63
   ATP_C10H16N5O13P3 + D-Glucose_C6H12O6 → ADP_C10H15N5O10P2 + H+ + D-Glucose 6-phosphate_C6H13O9P  (cytosol)
   Genes: BIFADO_01985 [iBif452_fbc2__G_BIFADO_01985]

27. glucose-6-phosphate isomerase, EC 5.3.1.9
   D-Glucose 6-phosphate_C6H13O9P ⇌ D-Fructose 6-phosphate_C6H13O9P  (cytosol)
   Genes: BIFADO_00460 [iBif452_fbc2__G_BIFADO_00460]

28. fructose-6-phosphate phosphoketolase, EC 4.1.2.22
   Phosphate_H3O4P + D-Fructose 6-phosphate_C6H13O9P → H2O_H2O + Acetyl phosphate_C2H5O5P + D-Erythrose 4-phosphate_C4H9O7P  (cytosol)
   Genes: BIFADO_01330 [iBif452_fbc2__G_BIFADO_01330]

29. enolase, EC 4.2.1.11
   D-Glycerate 2-phosphate_C3H7O7P ⇌ H2O_H2O + Phosphoenolpyruvate_C3H5O6P  (cytosol)
   Genes: BIFADO_01010 [iBif452_fbc2__G_BIFADO_01010]

30. phosphoglucomutase, EC 5.4.2.2
   D-Glucose 1-phosphate_C6H13O9P ⇌ D-Glucose 6-phosphate_C6H13O9P  (cytosol)
   Genes: BIFADO_00621 [iBif452_fbc2__G_BIFADO_00621]

31. glucose-1-phosphate adenylyltransferase, EC 2.7.7.27
   ATP_C10H16N5O13P3 + H+ + D-Glucose 1-phosphate_C6H13O9P → ADPglucose_C16H23N5O15P2 + Diphosphate_H4O7P2  (cytosol)
   Genes: BIFADO_01297 [iBif452_fbc2__G_BIFADO_01297] Closed in the default model.

32. glycogen synthase (ADPGlc), EC 2.4.1.21
   ADPglucose_C16H23N5O15P2 → ADP_C10H15N5O10P2 + H+ + glycogen_C6H10O5  (cytosol)
   Genes: BIFADO_01255 [iBif452_fbc2__G_BIFADO_01255] Closed in the default model.

33. glycogen phosphorylase, EC 2.4.1.1
   Phosphate_H3O4P + glycogen_C6H10O5 ⇌ D-Glucose 1-phosphate_C6H13O9P  (cytosol)
   Genes: BIFADO_00189 [iBif452_fbc2__G_BIFADO_00189]

34. 1,4-alpha-glucan branching enzyme (glycogen to  bglycogen), EC 2.4.1.18
   glycogen_C6H10O5 → branching glycogen_C6H10O5  (cytosol)
   Genes: BIFADO_01354 [iBif452_fbc2__G_BIFADO_01354] Closed in the default model.

35. glycogen phosphorylase, EC 2.4.1.1
   Phosphate_H3O4P + branching glycogen_C6H10O5 → D-Glucose 1-phosphate_C6H13O9P  (cytosol)
   Genes: BIFADO_00189 [iBif452_fbc2__G_BIFADO_00189] Closed in the default model.

36. glycogen debranching enzyme (bglycogen to  glycogen)
   branching glycogen_C6H10O5 → glycogen_C6H10O5  (cytosol)
   Genes: BIFADO_00560 [iBif452_fbc2__G_BIFADO_00560] and BIFADO_01336 [iBif452_fbc2__G_BIFADO_01336]

37. phosphoglycerate mutase, EC 5.4.2.1
   D-Glycerate 2-phosphate_C3H7O7P ⇌ 3-Phospho-D-glycerate_C3H7O7P  (cytosol)
   Genes: BIFADO_00081 [iBif452_fbc2__G_BIFADO_00081] and BIFADO_00085 [iBif452_fbc2__G_BIFADO_00085] and BIFADO_00641 [iBif452_fbc2__G_BIFADO_00641] and BIFADO_01318 [iBif452_fbc2__G_BIFADO_01318] and BIFADO_02496 [iBif452_fbc2__G_BIFADO_02496]

38. flavodoxin reductase (NADPH)
   H+ + NADP+_C21H28N7O17P3 + 2 Reduced ferredoxin_X ⇌ NADPH_C21H30N7O17P3 + 2 Oxidized ferredoxin_X  (cytosol)
   Genes: BIFADO_00222 [iBif452_fbc2__G_BIFADO_00222]

Genes: FAEPRAA2165_01712, FAEPRAA2165_02475, FAEPRAA2165_02477, FAEPRAA2165_03485, FAEPRAA2165_03440, FAEPRAA2165_03016, FAEPRAA2165_00970, FAEPRAA2165_00996, FAEPRAA2165_00971, FAEPRAA2165_00148, FAEPRAA2165_00304, FAEPRAA2165_00969, FAEPRAA2165_01075, FAEPRAA2165_00967, FAEPRAA2165_01951, FAEPRAA2165_02443, FAEPRAA2165_02587, FAEPRAA2165_01408, FAEPRAA2165_03203, FAEPRAA2165_00719, FAEPRAA2165_01813, FAEPRAA2165_00716, FAEPRAA2165_00717, FAEPRAA2165_00718, FAEPRAA2165_00731, FAEPRAA2165_00425, FAEPRAA2165_01165, BIFADO_00460, BIFADO_00232, BIFADO_01150, BIFADO_02178, BIFADO_01149, BIFADO_00081, BIFADO_00085, BIFADO_00641, BIFADO_01318, BIFADO_02496, BIFADO_01010, BIFADO_01342, BIFADO_00621, BIFADO_01985, BIFADO_00189, BIFADO_01354, BIFADO_01255, BIFADO_01297, BIFADO_00560, BIFADO_01336, BIFADO_01330, BIFADO_00569, BIFADO_00222